One subsystem of KBase model GCF_000013625.1, a genome-scale metabolic model of Janthinobacterium sp. Marseille: 8 reactions and 9 genes.
The model file names no subsystems; reactions are grouped by the subsystem or pathway that their identifiers have in BiGG, VMH, KEGG or MetaCyc, so a group may be only a fragment of its pathway.

1. acetyl-CoA:3-methyl-2-oxobutanoate C-acetyltransferase (thioester-hydrolysing, carboxymethyl-forming), EC 2.3.3.13, 4.1.3.12
   H2O + Acetyl-CoA + 3-Methyl-2-oxobutanoate → CoA + H+ + 2-Isopropylmalate  (cytosol)
   Genes: MMA_RS06235 and MMA_RS11090
   KEGG R01213

2. 2-Isopropylmalate hydro-lyase, EC 4.2.1.33
   2-Isopropylmalate ⇌ H2O + 2-Isopropylmaleate  (cytosol)
   Genes: (MMA_RS11215 and MMA_RS12170) or (MMA_RS12165 and MMA_RS11225) or (MMA_RS12165 and MMA_RS11225 and MMA_RS11215 and MMA_RS12170)
   KEGG R03968

3. 3-Isopropylmalate hydro-lyase, EC 4.2.1.33
   3-Isopropylmalate ⇌ H2O + 2-Isopropylmaleate  (cytosol)
   Genes: (MMA_RS11215 and MMA_RS12170) or (MMA_RS12165 and MMA_RS11225) or (MMA_RS12165 and MMA_RS11225 and MMA_RS11215 and MMA_RS12170)
   KEGG R04001

4. (S)-2-Aceto-2-hydroxybutanoate:NADP+ oxidoreductase (isomerizing), EC 1.1.1.86, 5.4.99.3
   2-Aceto-2-hydroxybutanoate ⇌ (R)-3-Hydroxy-3-methyl-2-oxopentanoate  (cytosol)
   Genes: MMA_RS11105
   KEGG R05069

5. (R)-2,3-Dihydroxy-3-methylpentanoate:NADP+ oxidoreductase (isomerizing), EC 1.1.1.86
   NADP + 2,3-Dihydroxy-3-methylvalerate ⇌ NADPH + H+ + (R)-3-Hydroxy-3-methyl-2-oxopentanoate  (cytosol)
   Genes: MMA_RS11105
   KEGG R05068

6. 3-Isopropylmalate:NAD+ oxidoreductase, EC 1.1.1.85
   NAD + 3-Isopropylmalate ⇌ NADH + H+ + 2-isopropyl-3-oxosuccinate  (cytosol)
   Genes: MMA_RS11210
   KEGG R04426

7. (R)-2,3-Dihydroxy-3-methylpentanoate hydro-lyase, EC 4.2.1.9
   2,3-Dihydroxy-3-methylvalerate → H2O + 3MOP  (cytosol)
   Genes: MMA_RS03405
   KEGG R05070

8. (R)-2,3-Dihydroxy-3-methylbutanoate:NADP+ oxidoreductase (isomerizing), EC 1.1.1.86
   NADP + 2,3-Dihydroxy-isovalerate ⇌ NADPH + H+ + 2-Oxo-3-hydroxyisovalerate  (cytosol)
   Genes: MMA_RS11105
   KEGG R04440

Genes: MMA_RS06235, MMA_RS11090, MMA_RS11105, MMA_RS11215, MMA_RS12170, MMA_RS12165, MMA_RS11225, MMA_RS11210, MMA_RS03405

Subsystem: Valine, leucine and isoleucine biosynthesis